# Vitamin B6 metabolism - Streptococcus dysgalactiae subsp. equisimilis ATCC 12394
KEGG pathway sdg00750
Organism: Streptococcus dysgalactiae subsp. equisimilis ATCC 12394 (Prokaryotes > Bacteria > Bacilli > Streptococcus)
Genes are placed on KEGG's reference pathway by orthology. The organism may not use every step.
Class: Metabolism > Metabolism of cofactors and vitamins

Reactions:
  2-Oxo-3-hydroxy-4-phosphobutanoate <=> O-Phospho-4-hydroxy-L-threonine. O-Phospho-4-hydroxy-L-threonine + 2-Oxoglutarate <=> 2-Oxo-3-hydroxy-4-phosphobutanoate + L-Glutamate (R05085, EC 2.6.1.52). Catalysed by phosphoserine aminotransferase: SDE12394_02200.
  O-Phospho-4-hydroxy-L-threonine => 4-Hydroxy-L-threonine. O-Phospho-4-hydroxy-L-threonine + H2O <=> 4-Hydroxy-L-threonine + Orthophosphate (R05086, EC 4.2.3.1). Catalysed by threonine synthase: SDE12394_00240.
  Pyridoxal => Pyridoxal phosphate. ATP + Pyridoxal <=> ADP + Pyridoxal phosphate (R00174, EC 2.7.1.35). Catalysed by pyridoxine kinase: SDE12394_01500, SDE12394_05725.
  Pyridoxine => Pyridoxine phosphate. ATP + Pyridoxine <=> ADP + Pyridoxine phosphate (R01909, EC 2.7.1.35). Catalysed by pyridoxine kinase: SDE12394_01500, SDE12394_05725.
  Pyridoxamine => Pyridoxamine phosphate. ATP + Pyridoxamine <=> ADP + Pyridoxamine phosphate (R02493, EC 2.7.1.35). Catalysed by pyridoxine kinase: SDE12394_01500, SDE12394_05725.
